# Cardiolipin Biosynthesis CL(19:iso/15:0/19:iso/15:0) (SMP0672570)

Organism: Escherichia coli K-12
Category: Metabolite Pathway / Metabolic

## Description
Phospholipids are membrane components in E. coli. The major phospholipids of E. coli are phosphatidylethanolamine, phosphatidylglycerol, and cardiolipin. All phospholipids contain sn-glycerol-3-phosphate esterified with fatty acids at the sn-1 and sn-2 positions. The reaction starts from a glycerone phosphate (dihydroxyacetone phosphate) produced in glycolysis. The glycerone phosphate is transformed into an sn-glycerol 3-phosphate (glycerol 3 phosphate) by NADPH-driven glycerol-3-phosphate dehydrogenase. sn-Glycerol 3-phosphate is transformed to a 1-acyl-sn-glycerol 3-phosphate (lysophosphatidic acid). This can be achieved by an sn-glycerol-3-phosphate acyltransferase that interacts either with a long-chain acyl-CoA or with an acyl-[acp]. The 1-acyl-sn-glycerol 3-phosphate is transformed into a 1,2-diacyl-sn-glycerol 3-phosphate (phosphatidic acid) through a 1-acylglycerol-3-phosphate O-acyltransferase. This compound is then converted into a CPD-diacylglycerol through a CTP phosphatidate cytididyltransferase. CPD-diacylglycerol can be transformed either into an L-1-phosphatidylserine or an L-1-phosphatidylglycerol-phosphate through a phosphatidylserine synthase or a phosphatidylglycerophosphate synthase, respectively. The L-1-phosphatidylserine transforms into L-1-phosphatidylethanolamine through a phosphatidylserine decarboxylase. On the other hand, L-1-phosphatidylglycerol-phosphate gets transformed into an L-1-phosphatidyl-glycerol through a phosphatidylglycerophosphatase. These 2 products combine to produce a cardiolipin and an ethanolamine. The L-1 phosphatidyl-glycerol can also interact with cardiolipin synthase resulting in a glycerol and a cardiolipin.

## References
PMID 8041620, PMID 9278503, PMID 16738553, PMID 10074094, PMID 6251087, PMID 6997313, PMID 1557036, PMID 2995358, PMID 2002065, PMID 9205837, PMID 3042771, PMID 7610040, PMID 3003065, PMID 8195097, PMID 9097040, PMID 2846511, PMID 8940025